One subsystem of ecModel_batch (SysBioChalmers/EnzymeConstrained_humanModels), a genome-scale metabolic model of Homo sapiens: 520 reactions and 58 genes (part 1 of 4).

- 13-carboxy-gamma-tocotrienol + ATP + CoA + 3 H+ + H2O + NAD+ + O2 -> 11-carboxy-gamma-tocotrienol + AMP + H2O2 + NADH + PPi + propanoyl-CoA in the mitochondria. HMR_6447, no gene assigned.
- 11-carboxy-gamma-tocotrienol + ATP + CoA + H+ + H2O + NAD+ + O2 -> pmet_HMR_6448 in the mitochondria. (arm), encoded by ACAA1 or HSD17B10 or HADHA or ACOX3 or ACOT7 or ACOT8 or DECR1 or ACOT2 or ECHS1 or SLC27A1 or HSD17B4 or BAAT or HADHB or HADH or SLC27A2 or SLC27A3 or AASDH or ACOX1 or ACSF2 or SLC27A4 or ACAA2 or ECI1 or ACSF3 or ACOT4 or ACOT1 or ECI2 or AMACR or DECR2.
- 1.8769e-05 prot_P09110 [extracellular] + pmet_HMR_6448 [mitochondria] -> 9-carboxy-gamma-tocotrienol [mitochondria] + acetyl-CoA [mitochondria] + AMP [mitochondria] + H2O2 [mitochondria] + NADH [mitochondria] + PPi [mitochondria]. (No1), encoded by ACAA1.
- 9-carboxy-gamma-tocotrienol + ATP + CoA + 3 H+ + H2O + NAD+ + O2 -> pmet_HMR_6450 in the mitochondria. (arm), encoded by ACAA1 or HSD17B10 or HADHA or ACOX3 or ACOT7 or ACOT8 or ACOT2 or ECHS1 or SLC27A1 or HSD17B4 or BAAT or HADHB or HADH or SLC27A2 or SLC27A3 or AASDH or ACOX1 or ACSF2 or SLC27A4 or ACAA2 or ACSF3 or ACOT4 or ACOT1 or AMACR or ENSG00000263163 or ENSG00000276559.
- 1.8769e-05 prot_P09110 [extracellular] + pmet_HMR_6450 [mitochondria] -> 7-carboxy-gamma-tocotrienol [mitochondria] + AMP [mitochondria] + H2O2 [mitochondria] + NADH [mitochondria] + PPi [mitochondria] + propanoyl-CoA [mitochondria]. (No1), encoded by ACAA1.
- 7-carboxy-gamma-tocotrienol + ATP + CoA + 3 H+ + H2O + NAD+ + O2 -> pmet_HMR_6451 in the mitochondria. (arm), encoded by ACAA1 or HSD17B10 or HADHA or ACOX3 or ACOT7 or ACOT8 or DECR1 or ACOT2 or ECHS1 or SLC27A1 or HSD17B4 or BAAT or HADHB or HADH or SLC27A2 or SLC27A3 or AASDH or ACOX1 or ACSF2 or SLC27A4 or ACAA2 or ECI1 or ACSF3 or ACOT4 or ACOT1 or ECI2 or AMACR or DECR2 or ENSG00000263163 or ENSG00000274296 or ENSG00000276559.
- 1.8769e-05 prot_P09110 [extracellular] + pmet_HMR_6451 [mitochondria] -> 5-carboxy-gamma-chromanol [mitochondria] + acetyl-CoA [mitochondria] + AMP [mitochondria] + H2O2 [mitochondria] + NADH [mitochondria] + PPi [mitochondria]. (No1), encoded by ACAA1.
- 5-carboxy-gamma-chromanol + ATP + CoA + H+ + H2O + NAD+ + O2 -> pmet_HMR_6453 in the mitochondria. (arm), encoded by ACAA1 or HSD17B10 or HADHA or ACOX3 or ACOT7 or ACOT8 or ACOT2 or ECHS1 or SLC27A1 or HSD17B4 or BAAT or HADHB or HADH or SLC27A2 or SLC27A3 or AASDH or ACOX1 or ACSF2 or SLC27A4 or ACAA2 or ACSF3 or ACOT4 or ACOT1 or AMACR or ENSG00000263163 or ENSG00000276559.
- 1.8769e-05 prot_P09110 [extracellular] + pmet_HMR_6453 [mitochondria] -> AMP [mitochondria] + gamma-carboxyethyl-hydroxychroman [mitochondria] + H2O2 [mitochondria] + NADH [mitochondria] + PPi [mitochondria] + propanoyl-CoA [mitochondria]. (No1), encoded by ACAA1.
- 1.5288e-07 prot_Q99714 [extracellular] + pmet_HMR_6453 [mitochondria] -> AMP [mitochondria] + gamma-carboxyethyl-hydroxychroman [mitochondria] + H2O2 [mitochondria] + NADH [mitochondria] + PPi [mitochondria] + propanoyl-CoA [mitochondria]. (No2), encoded by HSD17B10.
- 2.3837e-06 prot_P40939 [extracellular] + pmet_HMR_6453 [mitochondria] -> AMP [mitochondria] + gamma-carboxyethyl-hydroxychroman [mitochondria] + H2O2 [mitochondria] + NADH [mitochondria] + PPi [mitochondria] + propanoyl-CoA [mitochondria]. (No3), encoded by HADHA.
- 12.8601 prot_O15254 [extracellular] + pmet_HMR_6453 [mitochondria] -> AMP [mitochondria] + gamma-carboxyethyl-hydroxychroman [mitochondria] + H2O2 [mitochondria] + NADH [mitochondria] + PPi [mitochondria] + propanoyl-CoA [mitochondria]. (No4), encoded by ACOX3.
- 8.4175e-07 prot_O00154 [extracellular] + pmet_HMR_6453 [mitochondria] -> AMP [mitochondria] + gamma-carboxyethyl-hydroxychroman [mitochondria] + H2O2 [mitochondria] + NADH [mitochondria] + PPi [mitochondria] + propanoyl-CoA [mitochondria]. (No5), encoded by ACOT7.
- 1.5964e-07 prot_O14734 [extracellular] + pmet_HMR_6453 [mitochondria] -> AMP [mitochondria] + gamma-carboxyethyl-hydroxychroman [mitochondria] + H2O2 [mitochondria] + NADH [mitochondria] + PPi [mitochondria] + propanoyl-CoA [mitochondria]. (No6), encoded by ACOT8.
- 8.4175e-07 prot_P49753 [extracellular] + pmet_HMR_6453 [mitochondria] -> AMP [mitochondria] + gamma-carboxyethyl-hydroxychroman [mitochondria] + H2O2 [mitochondria] + NADH [mitochondria] + PPi [mitochondria] + propanoyl-CoA [mitochondria]. (No7), encoded by ACOT2.
- 4.9017e-08 prot_P30084 [extracellular] + pmet_HMR_6453 [mitochondria] -> AMP [mitochondria] + gamma-carboxyethyl-hydroxychroman [mitochondria] + H2O2 [mitochondria] + NADH [mitochondria] + PPi [mitochondria] + propanoyl-CoA [mitochondria]. (No8), encoded by ECHS1.
- 4.6296e-05 prot_Q6PCB7 [extracellular] + pmet_HMR_6453 [mitochondria] -> AMP [mitochondria] + gamma-carboxyethyl-hydroxychroman [mitochondria] + H2O2 [mitochondria] + NADH [mitochondria] + PPi [mitochondria] + propanoyl-CoA [mitochondria]. (No9), encoded by SLC27A1.
- 1.4172e-06 prot_P51659 [extracellular] + pmet_HMR_6453 [mitochondria] -> AMP [mitochondria] + gamma-carboxyethyl-hydroxychroman [mitochondria] + H2O2 [mitochondria] + NADH [mitochondria] + PPi [mitochondria] + propanoyl-CoA [mitochondria]. (No10), encoded by HSD17B4.
- 8.4175e-07 prot_Q14032 [extracellular] + pmet_HMR_6453 [mitochondria] -> AMP [mitochondria] + gamma-carboxyethyl-hydroxychroman [mitochondria] + H2O2 [mitochondria] + NADH [mitochondria] + PPi [mitochondria] + propanoyl-CoA [mitochondria]. (No11), encoded by BAAT.
- 1.8769e-05 prot_P55084 [extracellular] + pmet_HMR_6453 [mitochondria] -> AMP [mitochondria] + gamma-carboxyethyl-hydroxychroman [mitochondria] + H2O2 [mitochondria] + NADH [mitochondria] + PPi [mitochondria] + propanoyl-CoA [mitochondria]. (No12), encoded by HADHB.
- 1.5288e-07 prot_Q16836 [extracellular] + pmet_HMR_6453 [mitochondria] -> AMP [mitochondria] + gamma-carboxyethyl-hydroxychroman [mitochondria] + H2O2 [mitochondria] + NADH [mitochondria] + PPi [mitochondria] + propanoyl-CoA [mitochondria]. (No13), encoded by HADH.
- 0.0095785 prot_O14975 [extracellular] + pmet_HMR_6453 [mitochondria] -> AMP [mitochondria] + gamma-carboxyethyl-hydroxychroman [mitochondria] + H2O2 [mitochondria] + NADH [mitochondria] + PPi [mitochondria] + propanoyl-CoA [mitochondria]. (No14), encoded by SLC27A2.
- 4.6296e-05 prot_Q5K4L6 [extracellular] + pmet_HMR_6453 [mitochondria] -> AMP [mitochondria] + gamma-carboxyethyl-hydroxychroman [mitochondria] + H2O2 [mitochondria] + NADH [mitochondria] + PPi [mitochondria] + propanoyl-CoA [mitochondria]. (No15), encoded by SLC27A3.
- 4.6296e-05 prot_Q4L235 [extracellular] + pmet_HMR_6453 [mitochondria] -> AMP [mitochondria] + gamma-carboxyethyl-hydroxychroman [mitochondria] + H2O2 [mitochondria] + NADH [mitochondria] + PPi [mitochondria] + propanoyl-CoA [mitochondria]. (No16), encoded by AASDH.
- 12.8601 prot_Q15067 [extracellular] + pmet_HMR_6453 [mitochondria] -> AMP [mitochondria] + gamma-carboxyethyl-hydroxychroman [mitochondria] + H2O2 [mitochondria] + NADH [mitochondria] + PPi [mitochondria] + propanoyl-CoA [mitochondria]. (No17), encoded by ACOX1.
- 4.6296e-05 prot_Q96CM8 [extracellular] + pmet_HMR_6453 [mitochondria] -> AMP [mitochondria] + gamma-carboxyethyl-hydroxychroman [mitochondria] + H2O2 [mitochondria] + NADH [mitochondria] + PPi [mitochondria] + propanoyl-CoA [mitochondria]. (No18), encoded by ACSF2.
- 4.6296e-05 prot_Q6P1M0 [extracellular] + pmet_HMR_6453 [mitochondria] -> AMP [mitochondria] + gamma-carboxyethyl-hydroxychroman [mitochondria] + H2O2 [mitochondria] + NADH [mitochondria] + PPi [mitochondria] + propanoyl-CoA [mitochondria]. (No19), encoded by SLC27A4.
- 1.8769e-05 prot_P42765 [extracellular] + pmet_HMR_6453 [mitochondria] -> AMP [mitochondria] + gamma-carboxyethyl-hydroxychroman [mitochondria] + H2O2 [mitochondria] + NADH [mitochondria] + PPi [mitochondria] + propanoyl-CoA [mitochondria]. (No20), encoded by ACAA2.
- 4.6296e-05 prot_Q4G176 [extracellular] + pmet_HMR_6453 [mitochondria] -> AMP [mitochondria] + gamma-carboxyethyl-hydroxychroman [mitochondria] + H2O2 [mitochondria] + NADH [mitochondria] + PPi [mitochondria] + propanoyl-CoA [mitochondria]. (No21), encoded by ACSF3.
- 8.4175e-07 prot_Q8N9L9 [extracellular] + pmet_HMR_6453 [mitochondria] -> AMP [mitochondria] + gamma-carboxyethyl-hydroxychroman [mitochondria] + H2O2 [mitochondria] + NADH [mitochondria] + PPi [mitochondria] + propanoyl-CoA [mitochondria]. (No22), encoded by ACOT4.
- 8.4175e-07 prot_Q86TX2 [extracellular] + pmet_HMR_6453 [mitochondria] -> AMP [mitochondria] + gamma-carboxyethyl-hydroxychroman [mitochondria] + H2O2 [mitochondria] + NADH [mitochondria] + PPi [mitochondria] + propanoyl-CoA [mitochondria]. (No23), encoded by ACOT1.
- 4.5612e-06 prot_Q9UHK6 [extracellular] + pmet_HMR_6453 [mitochondria] -> AMP [mitochondria] + gamma-carboxyethyl-hydroxychroman [mitochondria] + H2O2 [mitochondria] + NADH [mitochondria] + PPi [mitochondria] + propanoyl-CoA [mitochondria]. (No24), encoded by AMACR.
- 1.5288e-07 prot_Q99714 [extracellular] + pmet_HMR_6451 [mitochondria] -> 5-carboxy-gamma-chromanol [mitochondria] + acetyl-CoA [mitochondria] + AMP [mitochondria] + H2O2 [mitochondria] + NADH [mitochondria] + PPi [mitochondria]. (No2), encoded by HSD17B10.
- 2.3837e-06 prot_P40939 [extracellular] + pmet_HMR_6451 [mitochondria] -> 5-carboxy-gamma-chromanol [mitochondria] + acetyl-CoA [mitochondria] + AMP [mitochondria] + H2O2 [mitochondria] + NADH [mitochondria] + PPi [mitochondria]. (No3), encoded by HADHA.
- 12.8601 prot_O15254 [extracellular] + pmet_HMR_6451 [mitochondria] -> 5-carboxy-gamma-chromanol [mitochondria] + acetyl-CoA [mitochondria] + AMP [mitochondria] + H2O2 [mitochondria] + NADH [mitochondria] + PPi [mitochondria]. (No4), encoded by ACOX3.
- 8.4175e-07 prot_O00154 [extracellular] + pmet_HMR_6451 [mitochondria] -> 5-carboxy-gamma-chromanol [mitochondria] + acetyl-CoA [mitochondria] + AMP [mitochondria] + H2O2 [mitochondria] + NADH [mitochondria] + PPi [mitochondria]. (No5), encoded by ACOT7.
- 1.5964e-07 prot_O14734 [extracellular] + pmet_HMR_6451 [mitochondria] -> 5-carboxy-gamma-chromanol [mitochondria] + acetyl-CoA [mitochondria] + AMP [mitochondria] + H2O2 [mitochondria] + NADH [mitochondria] + PPi [mitochondria]. (No6), encoded by ACOT8.
- 6.4094e-05 prot_Q16698 [extracellular] + pmet_HMR_6451 [mitochondria] -> 5-carboxy-gamma-chromanol [mitochondria] + acetyl-CoA [mitochondria] + AMP [mitochondria] + H2O2 [mitochondria] + NADH [mitochondria] + PPi [mitochondria]. (No7), encoded by DECR1.
- 8.4175e-07 prot_P49753 [extracellular] + pmet_HMR_6451 [mitochondria] -> 5-carboxy-gamma-chromanol [mitochondria] + acetyl-CoA [mitochondria] + AMP [mitochondria] + H2O2 [mitochondria] + NADH [mitochondria] + PPi [mitochondria]. (No8), encoded by ACOT2.
- 4.9017e-08 prot_P30084 [extracellular] + pmet_HMR_6451 [mitochondria] -> 5-carboxy-gamma-chromanol [mitochondria] + acetyl-CoA [mitochondria] + AMP [mitochondria] + H2O2 [mitochondria] + NADH [mitochondria] + PPi [mitochondria]. (No9), encoded by ECHS1.
- 4.6296e-05 prot_Q6PCB7 [extracellular] + pmet_HMR_6451 [mitochondria] -> 5-carboxy-gamma-chromanol [mitochondria] + acetyl-CoA [mitochondria] + AMP [mitochondria] + H2O2 [mitochondria] + NADH [mitochondria] + PPi [mitochondria]. (No10), encoded by SLC27A1.
- 1.4172e-06 prot_P51659 [extracellular] + pmet_HMR_6451 [mitochondria] -> 5-carboxy-gamma-chromanol [mitochondria] + acetyl-CoA [mitochondria] + AMP [mitochondria] + H2O2 [mitochondria] + NADH [mitochondria] + PPi [mitochondria]. (No11), encoded by HSD17B4.
- 8.4175e-07 prot_Q14032 [extracellular] + pmet_HMR_6451 [mitochondria] -> 5-carboxy-gamma-chromanol [mitochondria] + acetyl-CoA [mitochondria] + AMP [mitochondria] + H2O2 [mitochondria] + NADH [mitochondria] + PPi [mitochondria]. (No12), encoded by BAAT.
- 1.8769e-05 prot_P55084 [extracellular] + pmet_HMR_6451 [mitochondria] -> 5-carboxy-gamma-chromanol [mitochondria] + acetyl-CoA [mitochondria] + AMP [mitochondria] + H2O2 [mitochondria] + NADH [mitochondria] + PPi [mitochondria]. (No13), encoded by HADHB.
- 1.5288e-07 prot_Q16836 [extracellular] + pmet_HMR_6451 [mitochondria] -> 5-carboxy-gamma-chromanol [mitochondria] + acetyl-CoA [mitochondria] + AMP [mitochondria] + H2O2 [mitochondria] + NADH [mitochondria] + PPi [mitochondria]. (No14), encoded by HADH.
- 0.0095785 prot_O14975 [extracellular] + pmet_HMR_6451 [mitochondria] -> 5-carboxy-gamma-chromanol [mitochondria] + acetyl-CoA [mitochondria] + AMP [mitochondria] + H2O2 [mitochondria] + NADH [mitochondria] + PPi [mitochondria]. (No15), encoded by SLC27A2.
- 4.6296e-05 prot_Q5K4L6 [extracellular] + pmet_HMR_6451 [mitochondria] -> 5-carboxy-gamma-chromanol [mitochondria] + acetyl-CoA [mitochondria] + AMP [mitochondria] + H2O2 [mitochondria] + NADH [mitochondria] + PPi [mitochondria]. (No16), encoded by SLC27A3.
- 4.6296e-05 prot_Q4L235 [extracellular] + pmet_HMR_6451 [mitochondria] -> 5-carboxy-gamma-chromanol [mitochondria] + acetyl-CoA [mitochondria] + AMP [mitochondria] + H2O2 [mitochondria] + NADH [mitochondria] + PPi [mitochondria]. (No17), encoded by AASDH.
- 12.8601 prot_Q15067 [extracellular] + pmet_HMR_6451 [mitochondria] -> 5-carboxy-gamma-chromanol [mitochondria] + acetyl-CoA [mitochondria] + AMP [mitochondria] + H2O2 [mitochondria] + NADH [mitochondria] + PPi [mitochondria]. (No18), encoded by ACOX1.
- 4.6296e-05 prot_Q96CM8 [extracellular] + pmet_HMR_6451 [mitochondria] -> 5-carboxy-gamma-chromanol [mitochondria] + acetyl-CoA [mitochondria] + AMP [mitochondria] + H2O2 [mitochondria] + NADH [mitochondria] + PPi [mitochondria]. (No19), encoded by ACSF2.
- 4.6296e-05 prot_Q6P1M0 [extracellular] + pmet_HMR_6451 [mitochondria] -> 5-carboxy-gamma-chromanol [mitochondria] + acetyl-CoA [mitochondria] + AMP [mitochondria] + H2O2 [mitochondria] + NADH [mitochondria] + PPi [mitochondria]. (No20), encoded by SLC27A4.
- 1.8769e-05 prot_P42765 [extracellular] + pmet_HMR_6451 [mitochondria] -> 5-carboxy-gamma-chromanol [mitochondria] + acetyl-CoA [mitochondria] + AMP [mitochondria] + H2O2 [mitochondria] + NADH [mitochondria] + PPi [mitochondria]. (No21), encoded by ACAA2.
- 1.0175e-05 prot_P42126 [extracellular] + pmet_HMR_6451 [mitochondria] -> 5-carboxy-gamma-chromanol [mitochondria] + acetyl-CoA [mitochondria] + AMP [mitochondria] + H2O2 [mitochondria] + NADH [mitochondria] + PPi [mitochondria]. (No22), encoded by ECI1.
- 4.6296e-05 prot_Q4G176 [extracellular] + pmet_HMR_6451 [mitochondria] -> 5-carboxy-gamma-chromanol [mitochondria] + acetyl-CoA [mitochondria] + AMP [mitochondria] + H2O2 [mitochondria] + NADH [mitochondria] + PPi [mitochondria]. (No23), encoded by ACSF3.
- 8.4175e-07 prot_Q8N9L9 [extracellular] + pmet_HMR_6451 [mitochondria] -> 5-carboxy-gamma-chromanol [mitochondria] + acetyl-CoA [mitochondria] + AMP [mitochondria] + H2O2 [mitochondria] + NADH [mitochondria] + PPi [mitochondria]. (No24), encoded by ACOT4.
- 8.4175e-07 prot_Q86TX2 [extracellular] + pmet_HMR_6451 [mitochondria] -> 5-carboxy-gamma-chromanol [mitochondria] + acetyl-CoA [mitochondria] + AMP [mitochondria] + H2O2 [mitochondria] + NADH [mitochondria] + PPi [mitochondria]. (No25), encoded by ACOT1.
- 1.0175e-05 prot_O75521 [extracellular] + pmet_HMR_6451 [mitochondria] -> 5-carboxy-gamma-chromanol [mitochondria] + acetyl-CoA [mitochondria] + AMP [mitochondria] + H2O2 [mitochondria] + NADH [mitochondria] + PPi [mitochondria]. (No26), encoded by ECI2.
- 4.5612e-06 prot_Q9UHK6 [extracellular] + pmet_HMR_6451 [mitochondria] -> 5-carboxy-gamma-chromanol [mitochondria] + acetyl-CoA [mitochondria] + AMP [mitochondria] + H2O2 [mitochondria] + NADH [mitochondria] + PPi [mitochondria]. (No27), encoded by AMACR.
- 6.4094e-05 prot_Q9NUI1 [extracellular] + pmet_HMR_6451 [mitochondria] -> 5-carboxy-gamma-chromanol [mitochondria] + acetyl-CoA [mitochondria] + AMP [mitochondria] + H2O2 [mitochondria] + NADH [mitochondria] + PPi [mitochondria]. (No28), encoded by DECR2.
- 1.5288e-07 prot_Q99714 [extracellular] + pmet_HMR_6450 [mitochondria] -> 7-carboxy-gamma-tocotrienol [mitochondria] + AMP [mitochondria] + H2O2 [mitochondria] + NADH [mitochondria] + PPi [mitochondria] + propanoyl-CoA [mitochondria]. (No2), encoded by HSD17B10.
- 2.3837e-06 prot_P40939 [extracellular] + pmet_HMR_6450 [mitochondria] -> 7-carboxy-gamma-tocotrienol [mitochondria] + AMP [mitochondria] + H2O2 [mitochondria] + NADH [mitochondria] + PPi [mitochondria] + propanoyl-CoA [mitochondria]. (No3), encoded by HADHA.
- 12.8601 prot_O15254 [extracellular] + pmet_HMR_6450 [mitochondria] -> 7-carboxy-gamma-tocotrienol [mitochondria] + AMP [mitochondria] + H2O2 [mitochondria] + NADH [mitochondria] + PPi [mitochondria] + propanoyl-CoA [mitochondria]. (No4), encoded by ACOX3.
- 8.4175e-07 prot_O00154 [extracellular] + pmet_HMR_6450 [mitochondria] -> 7-carboxy-gamma-tocotrienol [mitochondria] + AMP [mitochondria] + H2O2 [mitochondria] + NADH [mitochondria] + PPi [mitochondria] + propanoyl-CoA [mitochondria]. (No5), encoded by ACOT7.
- 1.5964e-07 prot_O14734 [extracellular] + pmet_HMR_6450 [mitochondria] -> 7-carboxy-gamma-tocotrienol [mitochondria] + AMP [mitochondria] + H2O2 [mitochondria] + NADH [mitochondria] + PPi [mitochondria] + propanoyl-CoA [mitochondria]. (No6), encoded by ACOT8.
- 8.4175e-07 prot_P49753 [extracellular] + pmet_HMR_6450 [mitochondria] -> 7-carboxy-gamma-tocotrienol [mitochondria] + AMP [mitochondria] + H2O2 [mitochondria] + NADH [mitochondria] + PPi [mitochondria] + propanoyl-CoA [mitochondria]. (No7), encoded by ACOT2.
- 4.9017e-08 prot_P30084 [extracellular] + pmet_HMR_6450 [mitochondria] -> 7-carboxy-gamma-tocotrienol [mitochondria] + AMP [mitochondria] + H2O2 [mitochondria] + NADH [mitochondria] + PPi [mitochondria] + propanoyl-CoA [mitochondria]. (No8), encoded by ECHS1.
- 4.6296e-05 prot_Q6PCB7 [extracellular] + pmet_HMR_6450 [mitochondria] -> 7-carboxy-gamma-tocotrienol [mitochondria] + AMP [mitochondria] + H2O2 [mitochondria] + NADH [mitochondria] + PPi [mitochondria] + propanoyl-CoA [mitochondria]. (No9), encoded by SLC27A1.
- 1.4172e-06 prot_P51659 [extracellular] + pmet_HMR_6450 [mitochondria] -> 7-carboxy-gamma-tocotrienol [mitochondria] + AMP [mitochondria] + H2O2 [mitochondria] + NADH [mitochondria] + PPi [mitochondria] + propanoyl-CoA [mitochondria]. (No10), encoded by HSD17B4.
- 8.4175e-07 prot_Q14032 [extracellular] + pmet_HMR_6450 [mitochondria] -> 7-carboxy-gamma-tocotrienol [mitochondria] + AMP [mitochondria] + H2O2 [mitochondria] + NADH [mitochondria] + PPi [mitochondria] + propanoyl-CoA [mitochondria]. (No11), encoded by BAAT.
- 1.8769e-05 prot_P55084 [extracellular] + pmet_HMR_6450 [mitochondria] -> 7-carboxy-gamma-tocotrienol [mitochondria] + AMP [mitochondria] + H2O2 [mitochondria] + NADH [mitochondria] + PPi [mitochondria] + propanoyl-CoA [mitochondria]. (No12), encoded by HADHB.
- 1.5288e-07 prot_Q16836 [extracellular] + pmet_HMR_6450 [mitochondria] -> 7-carboxy-gamma-tocotrienol [mitochondria] + AMP [mitochondria] + H2O2 [mitochondria] + NADH [mitochondria] + PPi [mitochondria] + propanoyl-CoA [mitochondria]. (No13), encoded by HADH.
- 0.0095785 prot_O14975 [extracellular] + pmet_HMR_6450 [mitochondria] -> 7-carboxy-gamma-tocotrienol [mitochondria] + AMP [mitochondria] + H2O2 [mitochondria] + NADH [mitochondria] + PPi [mitochondria] + propanoyl-CoA [mitochondria]. (No14), encoded by SLC27A2.
- 4.6296e-05 prot_Q5K4L6 [extracellular] + pmet_HMR_6450 [mitochondria] -> 7-carboxy-gamma-tocotrienol [mitochondria] + AMP [mitochondria] + H2O2 [mitochondria] + NADH [mitochondria] + PPi [mitochondria] + propanoyl-CoA [mitochondria]. (No15), encoded by SLC27A3.
- 4.6296e-05 prot_Q4L235 [extracellular] + pmet_HMR_6450 [mitochondria] -> 7-carboxy-gamma-tocotrienol [mitochondria] + AMP [mitochondria] + H2O2 [mitochondria] + NADH [mitochondria] + PPi [mitochondria] + propanoyl-CoA [mitochondria]. (No16), encoded by AASDH.
- 12.8601 prot_Q15067 [extracellular] + pmet_HMR_6450 [mitochondria] -> 7-carboxy-gamma-tocotrienol [mitochondria] + AMP [mitochondria] + H2O2 [mitochondria] + NADH [mitochondria] + PPi [mitochondria] + propanoyl-CoA [mitochondria]. (No17), encoded by ACOX1.
- 4.6296e-05 prot_Q96CM8 [extracellular] + pmet_HMR_6450 [mitochondria] -> 7-carboxy-gamma-tocotrienol [mitochondria] + AMP [mitochondria] + H2O2 [mitochondria] + NADH [mitochondria] + PPi [mitochondria] + propanoyl-CoA [mitochondria]. (No18), encoded by ACSF2.
- 4.6296e-05 prot_Q6P1M0 [extracellular] + pmet_HMR_6450 [mitochondria] -> 7-carboxy-gamma-tocotrienol [mitochondria] + AMP [mitochondria] + H2O2 [mitochondria] + NADH [mitochondria] + PPi [mitochondria] + propanoyl-CoA [mitochondria]. (No19), encoded by SLC27A4.
- 1.8769e-05 prot_P42765 [extracellular] + pmet_HMR_6450 [mitochondria] -> 7-carboxy-gamma-tocotrienol [mitochondria] + AMP [mitochondria] + H2O2 [mitochondria] + NADH [mitochondria] + PPi [mitochondria] + propanoyl-CoA [mitochondria]. (No20), encoded by ACAA2.
- 4.6296e-05 prot_Q4G176 [extracellular] + pmet_HMR_6450 [mitochondria] -> 7-carboxy-gamma-tocotrienol [mitochondria] + AMP [mitochondria] + H2O2 [mitochondria] + NADH [mitochondria] + PPi [mitochondria] + propanoyl-CoA [mitochondria]. (No21), encoded by ACSF3.
- 8.4175e-07 prot_Q8N9L9 [extracellular] + pmet_HMR_6450 [mitochondria] -> 7-carboxy-gamma-tocotrienol [mitochondria] + AMP [mitochondria] + H2O2 [mitochondria] + NADH [mitochondria] + PPi [mitochondria] + propanoyl-CoA [mitochondria]. (No22), encoded by ACOT4.
- 8.4175e-07 prot_Q86TX2 [extracellular] + pmet_HMR_6450 [mitochondria] -> 7-carboxy-gamma-tocotrienol [mitochondria] + AMP [mitochondria] + H2O2 [mitochondria] + NADH [mitochondria] + PPi [mitochondria] + propanoyl-CoA [mitochondria]. (No23), encoded by ACOT1.
- 4.5612e-06 prot_Q9UHK6 [extracellular] + pmet_HMR_6450 [mitochondria] -> 7-carboxy-gamma-tocotrienol [mitochondria] + AMP [mitochondria] + H2O2 [mitochondria] + NADH [mitochondria] + PPi [mitochondria] + propanoyl-CoA [mitochondria]. (No24), encoded by AMACR.
- 1.5288e-07 prot_Q99714 [extracellular] + pmet_HMR_6448 [mitochondria] -> 9-carboxy-gamma-tocotrienol [mitochondria] + acetyl-CoA [mitochondria] + AMP [mitochondria] + H2O2 [mitochondria] + NADH [mitochondria] + PPi [mitochondria]. (No2), encoded by HSD17B10.
- 2.3837e-06 prot_P40939 [extracellular] + pmet_HMR_6448 [mitochondria] -> 9-carboxy-gamma-tocotrienol [mitochondria] + acetyl-CoA [mitochondria] + AMP [mitochondria] + H2O2 [mitochondria] + NADH [mitochondria] + PPi [mitochondria]. (No3), encoded by HADHA.
- 12.8601 prot_O15254 [extracellular] + pmet_HMR_6448 [mitochondria] -> 9-carboxy-gamma-tocotrienol [mitochondria] + acetyl-CoA [mitochondria] + AMP [mitochondria] + H2O2 [mitochondria] + NADH [mitochondria] + PPi [mitochondria]. (No4), encoded by ACOX3.
- 8.4175e-07 prot_O00154 [extracellular] + pmet_HMR_6448 [mitochondria] -> 9-carboxy-gamma-tocotrienol [mitochondria] + acetyl-CoA [mitochondria] + AMP [mitochondria] + H2O2 [mitochondria] + NADH [mitochondria] + PPi [mitochondria]. (No5), encoded by ACOT7.
- 1.5964e-07 prot_O14734 [extracellular] + pmet_HMR_6448 [mitochondria] -> 9-carboxy-gamma-tocotrienol [mitochondria] + acetyl-CoA [mitochondria] + AMP [mitochondria] + H2O2 [mitochondria] + NADH [mitochondria] + PPi [mitochondria]. (No6), encoded by ACOT8.
- 6.4094e-05 prot_Q16698 [extracellular] + pmet_HMR_6448 [mitochondria] -> 9-carboxy-gamma-tocotrienol [mitochondria] + acetyl-CoA [mitochondria] + AMP [mitochondria] + H2O2 [mitochondria] + NADH [mitochondria] + PPi [mitochondria]. (No7), encoded by DECR1.
- 8.4175e-07 prot_P49753 [extracellular] + pmet_HMR_6448 [mitochondria] -> 9-carboxy-gamma-tocotrienol [mitochondria] + acetyl-CoA [mitochondria] + AMP [mitochondria] + H2O2 [mitochondria] + NADH [mitochondria] + PPi [mitochondria]. (No8), encoded by ACOT2.
- 4.9017e-08 prot_P30084 [extracellular] + pmet_HMR_6448 [mitochondria] -> 9-carboxy-gamma-tocotrienol [mitochondria] + acetyl-CoA [mitochondria] + AMP [mitochondria] + H2O2 [mitochondria] + NADH [mitochondria] + PPi [mitochondria]. (No9), encoded by ECHS1.
- 4.6296e-05 prot_Q6PCB7 [extracellular] + pmet_HMR_6448 [mitochondria] -> 9-carboxy-gamma-tocotrienol [mitochondria] + acetyl-CoA [mitochondria] + AMP [mitochondria] + H2O2 [mitochondria] + NADH [mitochondria] + PPi [mitochondria]. (No10), encoded by SLC27A1.
- 1.4172e-06 prot_P51659 [extracellular] + pmet_HMR_6448 [mitochondria] -> 9-carboxy-gamma-tocotrienol [mitochondria] + acetyl-CoA [mitochondria] + AMP [mitochondria] + H2O2 [mitochondria] + NADH [mitochondria] + PPi [mitochondria]. (No11), encoded by HSD17B4.
- 8.4175e-07 prot_Q14032 [extracellular] + pmet_HMR_6448 [mitochondria] -> 9-carboxy-gamma-tocotrienol [mitochondria] + acetyl-CoA [mitochondria] + AMP [mitochondria] + H2O2 [mitochondria] + NADH [mitochondria] + PPi [mitochondria]. (No12), encoded by BAAT.
- 1.8769e-05 prot_P55084 [extracellular] + pmet_HMR_6448 [mitochondria] -> 9-carboxy-gamma-tocotrienol [mitochondria] + acetyl-CoA [mitochondria] + AMP [mitochondria] + H2O2 [mitochondria] + NADH [mitochondria] + PPi [mitochondria]. (No13), encoded by HADHB.
- 1.5288e-07 prot_Q16836 [extracellular] + pmet_HMR_6448 [mitochondria] -> 9-carboxy-gamma-tocotrienol [mitochondria] + acetyl-CoA [mitochondria] + AMP [mitochondria] + H2O2 [mitochondria] + NADH [mitochondria] + PPi [mitochondria]. (No14), encoded by HADH.
- 0.0095785 prot_O14975 [extracellular] + pmet_HMR_6448 [mitochondria] -> 9-carboxy-gamma-tocotrienol [mitochondria] + acetyl-CoA [mitochondria] + AMP [mitochondria] + H2O2 [mitochondria] + NADH [mitochondria] + PPi [mitochondria]. (No15), encoded by SLC27A2.
- 4.6296e-05 prot_Q5K4L6 [extracellular] + pmet_HMR_6448 [mitochondria] -> 9-carboxy-gamma-tocotrienol [mitochondria] + acetyl-CoA [mitochondria] + AMP [mitochondria] + H2O2 [mitochondria] + NADH [mitochondria] + PPi [mitochondria]. (No16), encoded by SLC27A3.
- 4.6296e-05 prot_Q4L235 [extracellular] + pmet_HMR_6448 [mitochondria] -> 9-carboxy-gamma-tocotrienol [mitochondria] + acetyl-CoA [mitochondria] + AMP [mitochondria] + H2O2 [mitochondria] + NADH [mitochondria] + PPi [mitochondria]. (No17), encoded by AASDH.
- 12.8601 prot_Q15067 [extracellular] + pmet_HMR_6448 [mitochondria] -> 9-carboxy-gamma-tocotrienol [mitochondria] + acetyl-CoA [mitochondria] + AMP [mitochondria] + H2O2 [mitochondria] + NADH [mitochondria] + PPi [mitochondria]. (No18), encoded by ACOX1.
- 4.6296e-05 prot_Q96CM8 [extracellular] + pmet_HMR_6448 [mitochondria] -> 9-carboxy-gamma-tocotrienol [mitochondria] + acetyl-CoA [mitochondria] + AMP [mitochondria] + H2O2 [mitochondria] + NADH [mitochondria] + PPi [mitochondria]. (No19), encoded by ACSF2.
- 4.6296e-05 prot_Q6P1M0 [extracellular] + pmet_HMR_6448 [mitochondria] -> 9-carboxy-gamma-tocotrienol [mitochondria] + acetyl-CoA [mitochondria] + AMP [mitochondria] + H2O2 [mitochondria] + NADH [mitochondria] + PPi [mitochondria]. (No20), encoded by SLC27A4.
- 1.8769e-05 prot_P42765 [extracellular] + pmet_HMR_6448 [mitochondria] -> 9-carboxy-gamma-tocotrienol [mitochondria] + acetyl-CoA [mitochondria] + AMP [mitochondria] + H2O2 [mitochondria] + NADH [mitochondria] + PPi [mitochondria]. (No21), encoded by ACAA2.
- 1.0175e-05 prot_P42126 [extracellular] + pmet_HMR_6448 [mitochondria] -> 9-carboxy-gamma-tocotrienol [mitochondria] + acetyl-CoA [mitochondria] + AMP [mitochondria] + H2O2 [mitochondria] + NADH [mitochondria] + PPi [mitochondria]. (No22), encoded by ECI1.
- 4.6296e-05 prot_Q4G176 [extracellular] + pmet_HMR_6448 [mitochondria] -> 9-carboxy-gamma-tocotrienol [mitochondria] + acetyl-CoA [mitochondria] + AMP [mitochondria] + H2O2 [mitochondria] + NADH [mitochondria] + PPi [mitochondria]. (No23), encoded by ACSF3.
- 8.4175e-07 prot_Q8N9L9 [extracellular] + pmet_HMR_6448 [mitochondria] -> 9-carboxy-gamma-tocotrienol [mitochondria] + acetyl-CoA [mitochondria] + AMP [mitochondria] + H2O2 [mitochondria] + NADH [mitochondria] + PPi [mitochondria]. (No24), encoded by ACOT4.
- 8.4175e-07 prot_Q86TX2 [extracellular] + pmet_HMR_6448 [mitochondria] -> 9-carboxy-gamma-tocotrienol [mitochondria] + acetyl-CoA [mitochondria] + AMP [mitochondria] + H2O2 [mitochondria] + NADH [mitochondria] + PPi [mitochondria]. (No25), encoded by ACOT1.
- 1.0175e-05 prot_O75521 [extracellular] + pmet_HMR_6448 [mitochondria] -> 9-carboxy-gamma-tocotrienol [mitochondria] + acetyl-CoA [mitochondria] + AMP [mitochondria] + H2O2 [mitochondria] + NADH [mitochondria] + PPi [mitochondria]. (No26), encoded by ECI2.
- 4.5612e-06 prot_Q9UHK6 [extracellular] + pmet_HMR_6448 [mitochondria] -> 9-carboxy-gamma-tocotrienol [mitochondria] + acetyl-CoA [mitochondria] + AMP [mitochondria] + H2O2 [mitochondria] + NADH [mitochondria] + PPi [mitochondria]. (No27), encoded by AMACR.
- 6.4094e-05 prot_Q9NUI1 [extracellular] + pmet_HMR_6448 [mitochondria] -> 9-carboxy-gamma-tocotrienol [mitochondria] + acetyl-CoA [mitochondria] + AMP [mitochondria] + H2O2 [mitochondria] + NADH [mitochondria] + PPi [mitochondria]. (No28), encoded by DECR2.
- nitrosoperoxycarbonate -> CO2 + peroxynitrite in the cytosol. HMR_6461, no gene assigned.
- gamma-tocopherol + H+ + peroxynitrite -> 5-nitro-gamma-tocopherol + H2O in the cytosol. (reversible), no gene assigned.
- 5-nitro-gamma-tocopherol + H+ -> gamma-tocopheroxyl-radical + nitrite in the cytosol. HMR_6459, no gene assigned.
- gamma-tocopheroxyl-radical + H+ -> gamma-tocopherol in the cytosol. HMR 6456, no gene assigned.
- gamma-tocopherol -> gamma-tocopheroxyl-radical + H+ in the cytosol. (reversible), no gene assigned.
- gamma-tocopheroxyl-radical + H2O -> 8alpha-hydroxy-gamma-tocopherone + H+ in the cytosol. RE3636 (EC 1.3.3.6), no gene assigned.
- 8alpha-hydroxy-gamma-tocopherone -> gamma-tocopheroxyl-radical + hydroxide in the cytosol. HMR_6457, no gene assigned.
- gamma-tocopheroxyl-radical + hydroxide -> 8alpha-hydroxy-gamma-tocopherone in the cytosol. (reversible), no gene assigned.
- 8alpha-hydroxy-gamma-tocopherone -> gamma-tocopheryl-quinone in the cytosol. HMR_6458, no gene assigned.
- gamma-tocopheryl-quinone -> 8alpha-hydroxy-gamma-tocopherone in the cytosol. (reversible), no gene assigned.
- 8alpha-hydroxy-gamma-tocopherone + H+ -> gamma-tocopheroxyl-radical + H2O in the cytosol. RE3636C (reversible) (EC 1.3.3.6), no gene assigned.
- gamma-tocopheroxyl-radical + nitrite -> 5-nitro-gamma-tocopherol + H+ in the cytosol. (reversible), no gene assigned.
- 5-nitro-gamma-tocopherol + H2O -> gamma-tocopherol + H+ + peroxynitrite in the cytosol. HMR_6460, no gene assigned.

Subsystem: Vitamin E metabolism